SRR9205633.asm1 (Gibbons-Lab/2021_microbiome_course_data): Xylan Metabolism
Organism: an organism or community that the file does not name
4 reactions and 2 genes.
The model file names no subsystems; reactions are grouped by the subsystem or pathway that their identifiers have in BiGG, VMH, KEGG or MetaCyc, so a group may be only a fragment of its pathway.

1. Alpha-glucuronidase, de-branching xylan (GLCURS1)
   H2O + Xylan (4 backbone units, 1 glcur side chain) ⇌ D-Glucuronate + Xylotetraose  (cytosol)
   MetaNetX MNXR100232

2. Exo-xylosidase (XYLOS1)
   3 H2O + Xylotetraose ⇌ 4 D-Xylose  (cytosol)
   Genes: k141_27_547 or k141_54_352
   MetaNetX MNXR105258

3. Exo-xylosidase (XYLOS2)
   2 H2O + Xylotriose ⇌ 3 D-Xylose  (cytosol)
   Genes: k141_27_547 or k141_54_352
   MetaNetX MNXR105259

4. Exo-xylosidase (XYLOS3)
   H2O + Xylobiose ⇌ 2 D-Xylose  (cytosol)
   Genes: k141_27_547 or k141_54_352
   MetaNetX MNXR105260

Genes: k141_27_547, k141_54_352